Thiamine metabolism in Prevotella dentalis DSM 3688
Subsystem of 908937.9 (emmamglass/PATHGENN), a genome-scale metabolic model of Prevotella dentalis DSM 3688. It holds 7 reactions and 13 genes.
The model file names no subsystems; reactions are grouped by the subsystem or pathway that their identifiers have in BiGG, VMH, KEGG or MetaCyc, so a group may be only a fragment of its pathway.
The model names genes by KEGG entries, such as pdt:Prede_1751. These are probably homologs, not this organism's own genes.

1. Hydroxymethylpyrimidine Kinase (Phosphorylating) (rxn28046_c), EC 2.7.1.49
   Toxopyrimidine + ATP ⇌ ADP + H+ + 4-Amino-5-phosphomethyl-2-methylpyrimidine  (cytosol)
   Genes: pdt:Prede_1751 or pfus:ADJ77_06950 or peo:AS203_08770 or pru:PRU_2766 or pje:CRM71_07580 or pdn:HMPREF9137_0302

2. Hydroxymethylpyrimidine Phosphokinase (rxn28109_c), EC 2.7.4.7
   4-Amino-5-phosphomethyl-2-methylpyrimidine + ATP ⇌ 4-Amino-2-methyl-5-diphosphomethylpyrimidine + ADP  (cytosol)
   Genes: pdt:Prede_1751 or pfus:ADJ77_06950 or peo:AS203_08770 or pru:PRU_2766 or pje:CRM71_07580 or pdn:HMPREF9137_0302

3. Tmp-Ppase (rxn29006_c), EC 2.5.1.3
   4-Methyl-5--2-phosphoethyl-thiazole + H+ + 4-Amino-2-methyl-5-diphosphomethylpyrimidine ⇌ PPi + Thiamine phosphate  (cytosol)
   Genes: pdt:Prede_0415

4. ATP:thiamin-phosphate phosphotransferase (rxn38718_c), EC 2.7.4.16
   Thiamine phosphate + ATP → TPP + ADP  (cytosol)
   Genes: pdt:Prede_1992

5. Thiamin Diphosphate Phosphohydrolase (rxn31790_c), EC 3.6.1.15
   H2O + TPP ⇌ Phosphate + H+ + Thiamine phosphate  (cytosol)
   Genes: pdt:Prede_0330 or psuu:Psuf_007680

6. Rxnqt-4191.D (rxn33098_c), EC 3.1.3.-, 3.1.3.100, 3.1.3.2
   H2O + Thiamine phosphate → Thiamin + Phosphate + H+  (cytosol)
   Genes: pdt:Prede_0330 or llm:llmg_1854 or psuu:Psuf_007680

7. 1-Deoxy-D-Xylulose-5-Phosphate Synthase (rxn27845_c), EC 2.2.1.7
   Pyruvate + H+ + Glyceraldehyde3-phosphate → 1-deoxy-D-xylulose5-phosphate + CO2  (cytosol)
   Genes: pdt:Prede_0956 or pdt:Prede_0743

Genes: pdt:Prede_1992, pdt:Prede_1751, pfus:ADJ77_06950, peo:AS203_08770, pru:PRU_2766, pje:CRM71_07580, pdn:HMPREF9137_0302, pdt:Prede_0956, pdt:Prede_0743, pdt:Prede_0330, llm:llmg_1854, psuu:Psuf_007680, pdt:Prede_0415